One subsystem of Faecimonas_sp017886705_corn_gapFilled_adapted (ParkinsonLab/Chicken_microbiome), a genome-scale metabolic model of an organism or community that the file does not name: 3 reactions and 2 genes.

1. dTTP:alpha-D-glucose-1-phosphate thymidylyltransferase, EC 2.7.7.24
   Glucose-1-phosphate + TTP <-> PPi + dTDPglucose  (cytosol)
   Genes: k141_197_19032_18172

2. dTDPglucose 4,6-hydro-lyase, EC 4.2.1.46
   dTDPglucose -> H2O + dTDP-4-oxo-6-deoxy-D-glucose  (cytosol)
   Genes: k141_197_16691_15750

3. dTDP-4-dehydro-6-deoxy-D-glucose 3,5-epimerase, EC 5.1.3.13
   dTDP-4-oxo-6-deoxy-D-glucose <-> dTDP-4-oxo-L-rhamnose  (cytosol)

Subsystem: dTDP-L-daunosamine biosynthesis